Starch and sucrose metabolism in Pseudomonas aeruginosa 19BR
Subsystem of AGORA2 Pseudomonas aeruginosa 19BR, a genome-scale metabolic model of Pseudomonas aeruginosa 19BR, version 2.01. It holds 13 reactions and 14 genes.
Reactions are grouped by the subsystem they have in other AGORA2 strains.

1. 1,4-beta-D-Glucan glucohydrolase, EC 3.2.1.21
   cellobiose + Water -> 2 D-glucose  (cytoplasm)
   Genes: WP_019726082.1

2. beta-glucosidase (methyl-alpha-D-glucoside), EC 3.2.1.21
   Water + alpha-Methyl-D-glucoside <-> D-glucose + methanol  (cytoplasm)
   Genes: WP_019726082.1

3. beta-glucosidase, EC 3.2.1.21
   Water + beta-Methylglucoside <-> D-glucose + methanol  (cytoplasm)
   Genes: WP_019726082.1

4. Sucrose:sucrose 1F-beta-D-fructosyltransferase
   2 Sucrose <-> 1F-beta-D-Fructosylsucrose + D-glucose  (cytoplasm)
   Genes: WP_003102657.1 or IAI_RS0124820 or WP_003099996.1 or IAI_RS0128275

5. glycogen synthase (ADPGlc), EC 2.4.1.21
   ADP alpha-D-glucoside(2-) -> ADP + Glycogen + proton  (cytoplasm)
   Genes: IAI_RS0111290

6. glycogen phosphorylase
   Glycogen + hydrogenphosphate -> D-Glucose 1-phosphate  (cytoplasm)
   Genes: IAI_RS0111185 or WP_003100816.1

7. maltose trehalose isomerase, EC 5.4.99.16
   Trehalose <-> Maltose  (cytoplasm)
   Genes: WP_019726156.1 or IAI_RS0111225

8. Amylomaltase (maltotriose), EC 2.4.1.25
   Maltose + maltotriose -> D-glucose + Maltotetraose  (cytoplasm)
   Genes: IAI_RS0111280

9. Amylomaltase (maltotetraose), EC 2.4.1.25
   Maltose + Maltotetraose -> D-glucose + maltopentaose  (cytoplasm)
   Genes: IAI_RS0111280

10. Amylomaltase (maltopentaose), EC 2.4.1.25
   Maltose + maltopentaose -> D-glucose + Maltohexaose  (cytoplasm)
   Genes: IAI_RS0111280

11. Amylomaltase (maltohexaose), EC 2.4.1.25
   Maltose + Maltohexaose -> D-glucose + maltoheptaose  (cytoplasm)
   Genes: IAI_RS0111280

12. trehalose-6-phosphate hydrolase, EC 3.2.1.93
   Water + alpha,alpha-Trehalose 6-phosphate -> D-Glucose 6-phosphate + D-glucose  (cytoplasm)
   Genes: WP_019726169.1

13. Alpha, Alpha-Trehalase, EC 3.2.1.28
   Water + Trehalose -> 2 D-glucose  (cytoplasm)
   Genes: IAI_RS0112890 or WP_019726234.1